ModelinRefCondition_sqdg161_c (bgoli/cbmpy-dev): Valine, leucine, and isoleucine metabolism
Organism: an organism or community that the file does not name
14 reactions.
The model file names no subsystems; reactions are grouped by the subsystem or pathway that their identifiers have in BiGG, VMH, KEGG or MetaCyc, so a group may be only a fragment of its pathway.

1. 3-isopropylmalate dehydrogenase reversible (IPMD), EC 1.1.1.85
   Nicotinamide adenine dinucleotide + 3-Carboxy-2-hydroxy-4-methylpentanoate => H+ + Nicotinamide adenine dinucleotide - reduced + 3-Carboxy-4-methyl-2-oxopentanoate  (cytosol)

2. 2-Oxo-4-methyl-3-carboxypentanoate decarboxylation (OMCDC), EC 1.1.1.85
   H+ + 3-Carboxy-4-methyl-2-oxopentanoate => CO2 + 4-Methyl-2-oxopentanoate  (cytosol)

3. leucine transaminase (irreversible) (LEUTAi), EC 2.6.1.42, 2.6.1.6, 2.6.1.67
   L-Glutamate + 4-Methyl-2-oxopentanoate => 2-Oxoglutarate + L-Leucine  (cytosol)

4. valine transaminase (VALTA), EC 2.6.1.42, 2.6.1.6
   2-Oxoglutarate + L-Valine <=> L-Glutamate + 3-Methyl-2-oxobutanoate  (cytosol)

5. 2-isopropylmalate synthase (IPPS), EC 2.3.3.13
   H2O + Acetyl-CoA + 3-Methyl-2-oxobutanoate => H+ + Coenzyme A + 3-Carboxy-3-hydroxy-4-methylpentanoate  (cytosol)

6. 2-isopropylmalate hydratase (IPPMIb), EC 4.2.1.33
   H2O + 2-Isopropylmaleate <=> 3-Carboxy-3-hydroxy-4-methylpentanoate  (cytosol)

7. leucine transaminase (LEUTA), EC 2.6.1.42, 2.6.1.6, 2.6.1.67
   2-Oxoglutarate + L-Leucine <=> L-Glutamate + 4-Methyl-2-oxopentanoate  (cytosol)

8. isoleucine transaminase (ILETA), EC 2.6.1.42
   2-Oxoglutarate + L-Isoleucine <=> L-Glutamate + (S)-3-Methyl-2-oxopentanoate  (cytosol)

9. Dihydroxy-acid dehydratase (2,3-dihydroxy-3-methylpentanoate) (DHAD2), EC 4.2.1.9
   (R)-2,3-Dihydroxy-3-methylpentanoate => H2O + (S)-3-Methyl-2-oxopentanoate  (cytosol)

10. acetolactate synthase (ACLS), EC 2.2.1.6
   H+ + 2 Pyruvate => CO2 + (S)-2-Acetolactate  (cytosol)

11. L-threonine deaminase (THRD_L), EC 4.3.1.19
   L-Threonine => Ammonium + 2-Oxobutanoate  (cytosol)

12. 2-aceto-2-hydroxybutanoate synthase (ACHBS), EC 2.2.1.6
   H+ + Pyruvate + 2-Oxobutanoate => CO2 + (S)-2-Aceto-2-hydroxybutanoate  (cytosol)

13. 3-isopropylmalate dehydratase (IPPMIa), EC 4.2.1.33
   3-Carboxy-2-hydroxy-4-methylpentanoate <=> H2O + 2-Isopropylmaleate  (cytosol)

14. dihydroxy-acid dehydratase (2,3-dihydroxy-3-methylbutanoate) (DHAD1), EC 4.2.1.9
   (R)-2,3-Dihydroxy-3-methylbutanoate => H2O + 3-Methyl-2-oxobutanoate  (cytosol)